One subsystem of Lactobacillus aviarius strain UMNLAv12 (Tjmoutinho/Lactobacillus), a genome-scale metabolic model of Ligilactobacillus aviarius: 12 reactions and 14 genes.
The model file names no subsystems; reactions are grouped by the subsystem or pathway that their identifiers have in BiGG, VMH, KEGG or MetaCyc, so a group may be only a fragment of its pathway.

1. CDP-3,6-dideoxy-D-glucose 2-epimerase, EC 5.1.3.10
   CDPparatose ⇌ CDPtyvelose  (cytosol)
   Genes: 1606__SBML_DOT<SBML_DOT__peg_._873

2. N-Acetyl-D-glucosamine-6-phosphate amidohydrolase, EC 3.5.1.25
   H2O + N-Acetyl-D-glucosamine 6-phosphate ⇌ Acetate + D-Glucosamine phosphate  (cytosol)
   Genes: 1606__SBML_DOT<SBML_DOT__peg_._372

3. D-glucosamine-6-phosphate aminohydrolase (ketol isomerizing), EC 3.5.99.6
   H2O + D-Glucosamine phosphate → NH3 + D-fructose-6-phosphate  (cytosol)
   Genes: 1606__SBML_DOT<SBML_DOT__peg_._1020

4. D-Glucosamine 1-phosphate 1,6-phosphomutase, EC 5.4.2.10
   D-Glucosamine1-phosphate ⇌ D-Glucosamine phosphate  (cytosol)
   Genes: 1606__SBML_DOT<SBML_DOT__peg_._101 or 1606__SBML_DOT<SBML_DOT__peg_._550

5. UDP-N-acetylmuramate:NADP+ oxidoreductase, EC 1.1.1.158, 1.3.1.98
   NADP + UDP-MurNAc ⇌ NADPH + H+ + UDP-N-acetylglucosamine enolpyruvate  (cytosol)
   Genes: 1606__SBML_DOT<SBML_DOT__peg_._736

6. Phosphoenolpyruvate:UDP-N-acetyl-D-glucosamine 1-carboxyvinyl-transferase, EC 2.5.1.7
   UDP-N-acetylglucosamine + Phosphoenolpyruvate ⇌ Phosphate + UDP-N-acetylglucosamine enolpyruvate  (cytosol)
   Genes: 1606__SBML_DOT<SBML_DOT__peg_._191 or 1606__SBML_DOT<SBML_DOT__peg_._582

7. Acetyl-CoA:D-glucosamine-1-phosphate N-acetyltransferase, EC 2.3.1.157
   Acetyl-CoA + D-Glucosamine1-phosphate → CoA + H+ + N-Acetyl-D-glucosamine1-phosphate  (cytosol)
   Genes: 1606__SBML_DOT<SBML_DOT__peg_._199 and 1606__SBML_DOT<SBML_DOT__peg_._199

8. UTP:N-acetyl-alpha-D-glucosamine-1-phosphate uridylyltransferase, EC 2.7.7.23
   UTP + N-Acetyl-D-glucosamine1-phosphate ⇌ PPi + UDP-N-acetylglucosamine  (cytosol)
   Genes: 1606__SBML_DOT<SBML_DOT__peg_._199 and 1606__SBML_DOT<SBML_DOT__peg_._199

9. UDP-N-acetyl-D-glucosamine 2-epimerase, EC 3.2.1.183, 5.1.3.14
   H2O + UDP-N-acetylglucosamine → UDP + N-Acetyl-D-mannosamine  (cytosol)
   Genes: 1606__SBML_DOT<SBML_DOT__peg_._873

10. UDP-N-acetyl-D-glucosamine 4-epimerase, EC 5.1.3.2, 5.1.3.7
   UDP-N-acetylglucosamine ⇌ UDP-N-acetyl-D-galactosamine  (cytosol)
   Genes: 1606__SBML_DOT<SBML_DOT__peg_._1330 or 1606__SBML_DOT<SBML_DOT__peg_._449 or 1606__SBML_DOT<SBML_DOT__peg_._974 or 1606__SBML_DOT<SBML_DOT__peg_._976

11. UDP-N-acetyl-D-glucosamine 2-epimerase, EC 5.1.3.14
   UDP-N-acetylglucosamine ⇌ UDP-N-acetyl-D-mannosamine  (cytosol)
   Genes: 1606__SBML_DOT<SBML_DOT__peg_._873

12. ATP:D-galacturonate 1-phosphotransferase, EC 2.7.1.44
   ATP + D-Galacturonate ⇌ ADP + H+ + D-Galacturonate 1-phosphate  (cytosol)
   Genes: 1606__SBML_DOT<SBML_DOT__peg_._1263

Subsystem: Amino sugar and nucleotide sugar metabolism